43770.575 (emmamglass/PATHGENN): Pentose and glucuronate interconversions
Organism: Corynebacterium striatum
3 reactions and 3 genes.
The model file names no subsystems; reactions are grouped by the subsystem or pathway that their identifiers have in BiGG, VMH, KEGG or MetaCyc, so a group may be only a fragment of its pathway.
Identifiers like cstr:CBE89_09350 are KEGG genes, often of other species, which seem to stand in for this genome's matching genes.

- Glucose-1-phosphate + UTP ⇌ PPi + UDP-glucose in the cytosol. GALU (EC 2.7.7.9), encoded by cstr:CBE89_09350.
- D-Altronate + NAD ⇌ D-Tagaturonate + NADH + H+ in the cytosol. D-Altronate:NAD+ 3-oxidoreductase (EC 1.1.1.58), encoded by sbu:SpiBuddy_3010.
- 2,5-Dioxopentanoate + H2O + NADP ⇌ NADPH + 2-Oxoglutarate + 2 H+ in the cytosol. 2,5-dioxopentanoate:NADP+ 5-oxidoreductase (EC 1.2.1.26, 1.2.1.3), encoded by bme:BMEII0141.

Genes: cstr:CBE89_09350, sbu:SpiBuddy_3010, bme:BMEII0141